A KEGG organism pathway
Organism: Mycobacterium shigaense (Prokaryotes > Bacteria > Actinomycetota > Mycobacterium) (part 4 of 9)
Derived from the reference map by orthology, which does not show that the pathway is active here.

## Reaction sequence 35
(4) gamma-L-Glutamyl-S-(hercyn-2-yl)-L-cysteine S-oxide <=> S-(Hercyn-2-yl)-L-cysteine S-oxide. gamma-L-Glutamyl-S-(hercyn-2-yl)-L-cysteine S-oxide + H2O <=> S-(Hercyn-2-yl)-L-cysteine S-oxide + L-Glutamate (R11021, EC 3.5.1.118). Catalysed by gamma-glutamyl hercynylcysteine S-oxide hydrolase: egtC (MSG_04706).
(5) S-(Hercyn-2-yl)-L-cysteine S-oxide <=> Ergothioneine. S-(Hercyn-2-yl)-L-cysteine S-oxide + Reduced acceptor <=> Ergothioneine + Pyruvate + Ammonia + Acceptor (R11023, EC 4.4.1.36). Catalysed by hercynylcysteine S-oxide lyase: egtE (MSG_04704).

## Reaction sequence 36
(1) Decaprenol phosphate + UDP-N-acetyl-D-glucosamine <=> GlcNAc-pyrophosphoryldecaprenol. UDP-N-acetyl-D-glucosamine + Decaprenol phosphate <=> UMP + GlcNAc-pyrophosphoryldecaprenol (R12075, EC 2.7.8.35). Catalysed by UDP-GlcNAc:undecaprenyl-phosphate/decaprenyl-phosphate GlcNAc-1-phosphate transferase: wecA (MSG_03673).
(2) GlcNAc-pyrophosphoryldecaprenol + dTDP-L-rhamnose <=> Rhamnosyl-N-acetyl-glucosaminyl-decaprenyl diphosphate. dTDP-L-rhamnose + GlcNAc-pyrophosphoryldecaprenol <=> dTDP + Rhamnosyl-N-acetyl-glucosaminyl-decaprenyl diphosphate (R12077, EC 2.4.1.289). Catalysed by N-acetylglucosaminyl-diphospho-decaprenol L-rhamnosyltransferase: wbbL (MSG_01176).
(3) Rhamnosyl-N-acetyl-glucosaminyl-decaprenyl diphosphate + UDP-alpha-D-galactofuranose <=> Glycolipid 3. UDP-alpha-D-galactofuranose + Rhamnosyl-N-acetyl-glucosaminyl-decaprenyl diphosphate <=> UDP + Glycolipid 3 (R12078, EC 2.4.1.287). Catalysed by rhamnopyranosyl-N-acetylglucosaminyl-diphospho-decaprenol beta-1,3/1,4-galactofuranosyltransferase: glfT1 (MSG_04846).
(4) Glycolipid 3 <=> Glycolipid 4. UDP-alpha-D-galactofuranose + Glycolipid 3 <=> UDP + Glycolipid 4 (R12079, EC 2.4.1.287). Catalysed by rhamnopyranosyl-N-acetylglucosaminyl-diphospho-decaprenol beta-1,3/1,4-galactofuranosyltransferase: glfT1.
(5) Glycolipid 4 <=> Glycolipid 5. UDP-alpha-D-galactofuranose + Glycolipid 4 <=> UDP + Glycolipid 5 (R12080, EC 2.4.1.288). Catalysed by galactofuranosylgalactofuranosylrhamnosyl-N-acetylglucosaminyl-diphospho-decaprenol beta-1,5/1,6-galactofuranosyltransferase: glfT2 (MSG_04880).

## Reaction sequence 37
(1) L-Glutamate <=> 4-Aminobutanoate. L-Glutamate <=> 4-Aminobutanoate + CO2 (R00261, EC 4.1.1.15). Catalysed by glutamate decarboxylase: gadB.
(2) 4-Aminobutanoate <=> Succinate semialdehyde. 4-Aminobutanoate + 2-Oxoglutarate <=> Succinate semialdehyde + L-Glutamate (R01648, EC 2.6.1.19). Catalysed by 4-aminobutyrate aminotransferase / (S)-3-amino-2-methylpropionate transaminase / 5-aminovalerate transaminase: gabT (MSG_01956).
(3) Succinate semialdehyde <=> Succinate. Succinate semialdehyde + NAD+ + H2O <=> Succinate + NADH + H+ (R00713, EC 1.2.1.16). Catalysed by succinate-semialdehyde dehydrogenase / glutarate-semialdehyde dehydrogenase: gabD1 (MSG_00427). Alternatively: Succinate semialdehyde + NADP+ + H2O <=> Succinate + NADPH + H+ (R00714, EC 1.2.1.16, 1.2.1.79). Catalysed by succinate-semialdehyde dehydrogenase / glutarate-semialdehyde dehydrogenase: gabD1.

## Reaction sequence 38
(1) IMP <=> N6-(1,2-Dicarboxyethyl)-AMP. GTP + IMP + L-Aspartate <=> GDP + Orthophosphate + N6-(1,2-Dicarboxyethyl)-AMP (R01135, EC 6.3.4.4). Catalysed by adenylosuccinate synthase: purA (MSG_00584).
(2) N6-(1,2-Dicarboxyethyl)-AMP <=> AMP. N6-(1,2-Dicarboxyethyl)-AMP <=> Fumarate + AMP (R01083, EC 4.3.2.2). Catalysed by adenylosuccinate lyase: purB.
(3) AMP <=> ADP. ATP + AMP <=> 2 ADP (R00127, EC 2.7.4.3). Catalysed by adenylate kinase: adk (MSG_00956).
(4) ADP <=> ATP. ATP + NDP <=> ADP + Nucleoside triphosphate (R00331, EC 2.7.4.6). Catalysed by nucleoside-diphosphate kinase: ndkA.

## Reaction sequence 39
(1) alpha-D-Glucose <=> alpha-D-Glucose 6-phosphate. Reaction R01786 (MSG_00849), as in step 1 of reaction sequence 8. Alternatively: Reaction R02189 (ppgK), as in step 1 of reaction sequence 8.
(2) alpha-D-Glucose 6-phosphate <=> D-Glucose 1-phosphate. D-Glucose 1-phosphate <=> alpha-D-Glucose 6-phosphate (R00959, EC 5.4.2.2). Catalysed by phosphoglucomutase: pgm (MSG_01436).
(3) D-Glucose 1-phosphate <=> UDP-glucose. UTP + D-Glucose 1-phosphate <=> Diphosphate + UDP-glucose (R00289, EC 2.7.7.9). Catalysed by UTP--glucose-1-phosphate uridylyltransferase: galU (MSG_04056).

## Reaction sequence 40
(1) Glycine + Lipoylprotein <=> [Protein]-S8-aminomethyldihydrolipoyllysine + CO2 (R03425, EC 1.4.4.2). Catalysed by glycine cleavage system P protein (glycine dehydrogenase): gcvP (MSG_02597); glycine cleavage system P protein (glycine dehydrogenase) subunit 1: gcvPA_1 (MSG_01234).
(2) [Protein]-S8-aminomethyldihydrolipoyllysine + Tetrahydrofolate <=> Dihydrolipoylprotein + 5,10-Methylenetetrahydrofolate + Ammonia (R04125, EC 2.1.2.10). Catalysed by glycine cleavage system T protein (aminomethyltransferase): gcvT (MSG_03104).
(3) Dihydrolipoylprotein <=> Lipoylprotein. Dihydrolipoylprotein + NAD+ <=> Lipoylprotein + NADH + H+ (R03815, EC 1.8.1.4). Catalysed by dihydrolipoyl dehydrogenase: lpdC.
(4) From the substrate of step 2: Glycine + Tetrahydrofolate <=> Ammonia + 5,10-Methylenetetrahydrofolate. Glycine + Tetrahydrofolate + NAD+ <=> 5,10-Methylenetetrahydrofolate + Ammonia + CO2 + NADH + H+ (R01221, EC 1.4.1.27). Catalysed by glycine cleavage system P protein (glycine dehydrogenase): gcvP; glycine cleavage system P protein (glycine dehydrogenase) subunit 1: gcvPA_1; dihydrolipoyl dehydrogenase: lpdC; glycine cleavage system T protein (aminomethyltransferase): gcvT; glycine cleavage system H protein: gcvH (MSG_02592).

## Reaction sequence 41
(1) D-Galactose <=> alpha-D-Galactose (R10619, EC 5.1.3.3). Catalysed by aldose 1-epimerase: MSG_00565.
(2) alpha-D-Galactose <=> alpha-D-Galactose 1-phosphate. ATP + alpha-D-Galactose <=> ADP + alpha-D-Galactose 1-phosphate (R01092, EC 2.7.1.6). Catalysed by galactokinase: galK (MSG_00813).
(3) alpha-D-Galactose 1-phosphate + UDP-glucose <=> UDP-alpha-D-galactose + D-Glucose 1-phosphate. UDP-glucose + alpha-D-Galactose 1-phosphate <=> D-Glucose 1-phosphate + UDP-alpha-D-galactose (R00955, EC 2.7.7.12). Catalysed by UDPglucose--hexose-1-phosphate uridylyltransferase: galT (MSG_00812).
(4) UDP-alpha-D-galactose <=> UDP-glucose. UDP-glucose <=> UDP-alpha-D-galactose (R00291, EC 5.1.3.2). Catalysed by UDP-glucose 4-epimerase: MSG_00719, galE (MSG_04020), rmlB2 (MSG_04629).

## Reaction sequence 42
(1) 3-Methyl-2-oxobutanoic acid + Acetyl-CoA <=> alpha-Isopropylmalate. alpha-Isopropylmalate + CoA <=> Acetyl-CoA + 3-Methyl-2-oxobutanoic acid + H2O (R01213, EC 2.3.3.13). Catalysed by 2-isopropylmalate synthase: leuA (MSG_04718).
(2) alpha-Isopropylmalate => (2R,3S)-3-Isopropylmalate. alpha-Isopropylmalate <=> 2-Isopropylmaleate + H2O (R03968, EC 4.2.1.33). Catalysed by 3-isopropylmalate/(R)-2-methylmalate dehydratase large subunit: leuC_1 (MSG_01585), leuC1 (MSG_02050), leuC_2 (MSG_02407), leuC_3 (MSG_03432); 3-isopropylmalate/(R)-2-methylmalate dehydratase small subunit: leuD_1 (MSG_01586), leuD_2 (MSG_02049), leuD_3 (MSG_02406), leuD_4 (MSG_03433). Then: (2R,3S)-3-Isopropylmalate <=> 2-Isopropylmaleate + H2O (R04001, EC 4.2.1.33). Catalysed by 3-isopropylmalate/(R)-2-methylmalate dehydratase large subunit: leuC_1, leuC1, leuC_2, leuC_3; 3-isopropylmalate/(R)-2-methylmalate dehydratase small subunit: leuD_1, leuD_2, leuD_3, leuD_4.
(3) (2R,3S)-3-Isopropylmalate <=> 4-Methyl-2-oxopentanoate. (2R,3S)-3-Isopropylmalate + NAD+ <=> (2S)-2-Isopropyl-3-oxosuccinate + NADH + H+ (R04426, EC 1.1.1.85). Catalysed by 3-isopropylmalate dehydrogenase: leuB (MSG_01577). Then: 4-Methyl-2-oxopentanoate + CO2 <=> (2S)-2-Isopropyl-3-oxosuccinate (R01652). Non-enzymatic.

## Reaction sequence 43
(1) D-Glucose 1-phosphate <=> dTDP-glucose. dTTP + D-Glucose 1-phosphate <=> Diphosphate + dTDP-glucose (R02328, EC 2.7.7.24). Catalysed by glucose-1-phosphate thymidylyltransferase: rmlA (MSG_00539).
(2) dTDP-glucose <=> dTDP-4-oxo-6-deoxy-D-glucose. dTDP-glucose <=> dTDP-4-oxo-6-deoxy-D-glucose + H2O (R06513, EC 4.2.1.46). Catalysed by dTDP-glucose 4,6-dehydratase: rmlB (MSG_00976).
(3) dTDP-4-oxo-6-deoxy-D-glucose <=> dTDP-4-dehydro-beta-L-rhamnose (R06514, EC 5.1.3.13). Catalysed by dTDP-4-dehydrorhamnose 3,5-epimerase: rmlC (MSG_00975), rfbC-2 (MSG_02190), rfbC (MSG_04016).
(4) dTDP-4-dehydro-beta-L-rhamnose <=> dTDP-L-rhamnose. dTDP-L-rhamnose + NADP+ <=> dTDP-4-dehydro-beta-L-rhamnose + NADPH + H+ (R02777, EC 1.1.1.133). Catalysed by dTDP-4-dehydrorhamnose reductase: rmlD (MSG_01175).

## Reaction sequence 44 (genes listed for only part of it)
(1) D-Glucose 1-phosphate <=> UDP-glucose. Reaction R00289 (galU), as in step 3 of reaction sequence 39.
(2) UDP-glucose <=> Amylose. UDP-glucose + Amylose <=> UDP + Amylose (R00292, EC 2.4.1.11). Catalysed by glycogen synthase: MSG_01544.
(3) From the substrate of step 1: D-Glucose 1-phosphate <=> ADP-glucose. ATP + D-Glucose 1-phosphate <=> Diphosphate + ADP-glucose (R00948, EC 2.7.7.27). Catalysed by glucose-1-phosphate adenylyltransferase: glgC (MSG_03784).
(4) ADP-glucose <=> Amylose. Reaction R02421. No gene is listed for this step.
(5) Amylose <=> Starch (R02110, EC 2.4.1.18). Catalysed by 1,4-alpha-glucan branching enzyme: glgB (MSG_03643); 1,4-alpha-glucan branching enzyme: MSG_01545.

## Reaction sequence 45
(1) Octanoyl-[acp] <=> [Lipoyl-carrier protein E2]-N6-octanoyl-L-lysine. Octanoyl-[acp] + Lipoyl-carrier protein E2 <=> [Lipoyl-carrier protein E2]-N6-octanoyl-L-lysine + Acyl-carrier protein (R12427, EC 2.3.1.181). Catalysed by lipoyl(octanoyl) transferase: lipB (MSG_03111).
(2) [Lipoyl-carrier protein E2]-N6-octanoyl-L-lysine <=> Enzyme N6-(dihydrolipoyl)lysine. [Lipoyl-carrier protein E2]-N6-octanoyl-L-lysine + [Fe-S] cluster scaffold protein carrying a [4Fe-4S]2+ cluster + 2 S-Adenosyl-L-methionine + 2 Reduced [2Fe-2S] ferredoxin + 8 H+ <=> Enzyme N6-(dihydrolipoyl)lysine + [Fe-S] cluster scaffold protein + 2 Hydrogen sulfide + 4 Fe2+ + 2 L-Methionine + 2 5'-Deoxyadenosine + 2 Oxidized [2Fe-2S] ferredoxin (R12423, EC 2.8.1.8). Catalysed by lipoyl synthase: lipA_1 (MSG_03112).
(3) From the substrate of step 1: Octanoyl-[acp] <=> [Glycine cleavage system H]-N6-octanoyl-L-lysine. Octanoyl-[acp] + Glycine cleavage system H <=> [Glycine cleavage system H]-N6-octanoyl-L-lysine + Acyl-carrier protein (R12428, EC 2.3.1.181). Catalysed by lipoyl(octanoyl) transferase: lipB.
(4) [Glycine cleavage system H]-N6-octanoyl-L-lysine <=> Dihydrolipoylprotein. [Glycine cleavage system H]-N6-octanoyl-L-lysine + [Fe-S] cluster scaffold protein carrying a [4Fe-4S]2+ cluster + 2 S-Adenosyl-L-methionine + 2 Reduced [2Fe-2S] ferredoxin + 8 H+ <=> Dihydrolipoylprotein + [Fe-S] cluster scaffold protein + 2 Hydrogen sulfide + 4 Fe2+ + 2 L-Methionine + 2 5'-Deoxyadenosine + 2 Oxidized [2Fe-2S] ferredoxin (R12424, EC 2.8.1.8). Catalysed by lipoyl synthase: lipA_1.

## Reaction sequence 46
(1) L-Ornithine <=> L-Glutamate 5-semialdehyde. L-Ornithine + 2-Oxoglutarate <=> L-Glutamate 5-semialdehyde + L-Glutamate (R00667, EC 2.6.1.13). Catalysed by ornithine--oxo-acid transaminase: rocD (MSG_03305).
(2) L-Glutamate 5-semialdehyde <=> (S)-1-Pyrroline-5-carboxylate. L-Glutamate 5-semialdehyde <=> (S)-1-Pyrroline-5-carboxylate + H2O (R03314). Non-enzymatic.
(3) (S)-1-Pyrroline-5-carboxylate <=> L-Proline. L-Proline + NAD+ <=> (S)-1-Pyrroline-5-carboxylate + NADH + H+ (R01248, EC 1.5.1.2). Catalysed by pyrroline-5-carboxylate reductase: proC (MSG_00717). Alternatively: L-Proline + NADP+ <=> (S)-1-Pyrroline-5-carboxylate + NADPH + H+ (R01251, EC 1.5.1.2). Catalysed by pyrroline-5-carboxylate reductase: proC.
(4) L-Proline <=> (S)-1-Pyrroline-5-carboxylate. L-Proline + Quinone <=> (S)-1-Pyrroline-5-carboxylate + Hydroquinone (R01253, EC 1.5.5.2). Catalysed by proline dehydrogenase: MSG_03812.

## Reaction sequence 47
(1) 3-Phospho-D-glycerate <=> 3-Phosphonooxypyruvate. 3-Phospho-D-glycerate + NAD+ <=> 3-Phosphonooxypyruvate + NADH + H+ (R01513, EC 1.1.1.95). Catalysed by D-3-phosphoglycerate dehydrogenase / 2-oxoglutarate reductase: serA2 (MSG_00949), serA (MSG_01576).
(2) 3-Phosphonooxypyruvate <=> O-Phospho-L-serine. O-Phospho-L-serine + 2-Oxoglutarate <=> 3-Phosphonooxypyruvate + L-Glutamate (R04173, EC 2.6.1.52). Catalysed by phosphoserine aminotransferase: serC (MSG_04166).
(3) O-Phospho-L-serine <=> L-Serine. O-Phospho-L-serine + H2O <=> L-Serine + Orthophosphate (R00582, EC 3.1.3.3). Catalysed by phosphoserine phosphatase: serB2 (MSG_01513).

## Reaction sequence 48
(1) Dimethylallyl diphosphate + Isopentenyl diphosphate <=> Geranyl diphosphate. Dimethylallyl diphosphate + Isopentenyl diphosphate <=> Diphosphate + Geranyl diphosphate (R01658, EC 2.5.1.1). Catalysed by geranylgeranyl diphosphate synthase, type I: MSG_01443, MSG_01541, idsA2 (MSG_03064).
(2) Geranyl diphosphate + Isopentenyl diphosphate <=> trans,trans-Farnesyl diphosphate. Geranyl diphosphate + Isopentenyl diphosphate <=> Diphosphate + trans,trans-Farnesyl diphosphate (R02003, EC 2.5.1.10). Catalysed by geranylgeranyl diphosphate synthase, type I: MSG_01443, MSG_01541, idsA2.
(3) trans,trans-Farnesyl diphosphate + Isopentenyl diphosphate <=> Geranylgeranyl diphosphate. trans,trans-Farnesyl diphosphate + Isopentenyl diphosphate <=> Diphosphate + Geranylgeranyl diphosphate (R02061, EC 2.5.1.29). Catalysed by geranylgeranyl diphosphate synthase, type I: MSG_01443, MSG_01541, idsA2.

## Reaction sequence 49
(1) L-Glutamate <=> L-Glutamyl 5-phosphate. ATP + L-Glutamate <=> ADP + L-Glutamyl 5-phosphate (R00239, EC 2.7.2.11). Catalysed by glutamate 5-kinase: proB (MSG_03445).
(2) L-Glutamyl 5-phosphate <=> L-Glutamate 5-semialdehyde. L-Glutamate 5-semialdehyde + Orthophosphate + NADP+ <=> L-Glutamyl 5-phosphate + NADPH + H+ (R03313, EC 1.2.1.41). Catalysed by glutamate-5-semialdehyde dehydrogenase: proA (MSG_03425).
(3) L-Glutamate 5-semialdehyde <=> (S)-1-Pyrroline-5-carboxylate. L-Glutamate 5-semialdehyde <=> (S)-1-Pyrroline-5-carboxylate + H2O (R03314). Non-enzymatic.
(4) (S)-1-Pyrroline-5-carboxylate <=> L-Proline. Reaction R01251 (proC), as in step 3 of reaction sequence 46.

## Reaction sequence 50
(1) Triacylglycerol <=> 1,2-Diacyl-sn-glycerol. Triacylglycerol + H2O <=> 1,2-Diacyl-sn-glycerol + Fatty acid (R02250, EC 3.1.1.3). Catalysed by triacylglycerol lipase: lipA_2 (MSG_03811).
(2) 1,2-Diacyl-sn-glycerol <=> 1-Acylglycerol. 1,2-Diacyl-sn-glycerol + H2O <=> 1-Acylglycerol + Fatty acid (R02687, EC 3.1.1.3). Catalysed by triacylglycerol lipase: lipA_2.
(3) 1-Acylglycerol <=> Glycerol. 1-Acylglycerol + H2O <=> Glycerol + Fatty acid (R01351, EC 3.1.1.23). Catalysed by acylglycerol lipase: MSG_00372.

## Reaction sequence 51
(1) Propanoyl-CoA <=> (S)-Methylmalonyl-CoA. ATP + Propanoyl-CoA + HCO3- <=> ADP + Orthophosphate + (S)-Methylmalonyl-CoA (R01859, EC 6.4.1.3). Catalysed by acetyl-CoA/propionyl-CoA/long-chain acyl-CoA carboxylase, biotin carboxylase, biotin carboxyl carrier protein: MSG_01150; acetyl-CoA/propionyl-CoA carboxylase carboxyl transferase subunit: accD6; propionyl-CoA/long-chain acyl-CoA carboxylase carboxyl transferase subunit: accD5; acyl-CoA carboxylase epsilon subunit: MSG_01154.
(2) (S)-Methylmalonyl-CoA <=> (R)-Methylmalonyl-CoA. (R)-Methylmalonyl-CoA <=> (S)-Methylmalonyl-CoA (R02765, EC 5.1.99.1). Catalysed by methylmalonyl-CoA/ethylmalonyl-CoA epimerase: MSG_03646.
(3) (R)-Methylmalonyl-CoA <=> Succinyl-CoA (R00833, EC 5.4.99.2). Catalysed by methylmalonyl-CoA mutase: mutA (MSG_02166), MSG_02167; methylmalonyl-CoA mutase, N-terminal domain: MSG_04334; methylmalonyl-CoA mutase, C-terminal domain: MSG_04333.

## Reaction sequence 52
(1) Pyruvate + Thiamin diphosphate => 2-(alpha-Hydroxyethyl)thiamine diphosphate. Pyruvate + Thiamin diphosphate <=> 2-(alpha-Hydroxyethyl)thiamine diphosphate + CO2 (R00014, EC 1.2.4.1, 2.2.1.6). Catalysed by pyruvate dehydrogenase E1 component: aceE (MSG_03166); acetolactate synthase I/II/III large subunit: ilvB, MSG_00428, ilvB1, ilvX; acetolactate synthase I/III small subunit: ilvH.
(2) 2-(alpha-Hydroxyethyl)thiamine diphosphate + Enzyme N6-(lipoyl)lysine <=> [Dihydrolipoyllysine-residue acetyltransferase] S-acetyldihydrolipoyllysine + Thiamin diphosphate (R03270, EC 1.2.4.1). Catalysed by pyruvate dehydrogenase E1 component: aceE.
(3) [Dihydrolipoyllysine-residue acetyltransferase] S-acetyldihydrolipoyllysine => Acetyl-CoA + Enzyme N6-(dihydrolipoyl)lysine. Acetyl-CoA + Enzyme N6-(dihydrolipoyl)lysine <=> CoA + [Dihydrolipoyllysine-residue acetyltransferase] S-acetyldihydrolipoyllysine (R02569, EC 2.3.1.12). Catalysed by pyruvate dehydrogenase E2 component (dihydrolipoyllysine-residue acetyltransferase): MSG_02819, MSG_03109.
  Alternative to steps 1-3: Pyruvate <=> Acetyl-CoA. Pyruvate + CoA + NAD+ <=> Acetyl-CoA + CO2 + NADH + H+ (R00209, EC 1.2.1.104). Catalysed by pyruvate dehydrogenase E1 component: aceE; dihydrolipoyl dehydrogenase: lpdC; pyruvate dehydrogenase E2 component (dihydrolipoyllysine-residue acetyltransferase): MSG_02819, MSG_03109. Alternatively: 2 Reduced ferredoxin + Acetyl-CoA + CO2 + 2 H+ <=> 2 Oxidized ferredoxin + Pyruvate + CoA (R01196, EC 1.2.7.11). Catalysed by 2-oxoglutarate/2-oxoacid ferredoxin oxidoreductase subunit alpha: korA; 2-oxoglutarate/2-oxoacid ferredoxin oxidoreductase subunit beta: korB.
(4) Enzyme N6-(dihydrolipoyl)lysine <=> Enzyme N6-(lipoyl)lysine. Reaction R07618 (lpdC), as in step 6 of reaction sequence 4.

## Reaction sequence 53
(1) Phosphatidate <=> CDP-diacylglycerol. CTP + Phosphatidate <=> Diphosphate + CDP-diacylglycerol (R01799, EC 2.7.7.41). Catalysed by phosphatidate cytidylyltransferase: cdsA (MSG_01694).
(2) CDP-diacylglycerol <=> Phosphatidylserine. CDP-diacylglycerol + L-Serine <=> CMP + Phosphatidylserine (R01800, EC 2.7.8.8). Catalysed by CDP-diacylglycerol---serine O-phosphatidyltransferase: pssA (MSG_00649).
(3) Phosphatidylserine <=> Phosphatidylethanolamine. Phosphatidylserine <=> Phosphatidylethanolamine + CO2 (R02055, EC 4.1.1.65). Catalysed by phosphatidylserine decarboxylase: psd (MSG_00650).

## Reaction sequence 54
(1) D-Fructose 6-phosphate <=> D-Mannose 6-phosphate. D-Mannose 6-phosphate <=> D-Fructose 6-phosphate (R00772, EC 5.3.1.8). Catalysed by mannose-6-phosphate isomerase: manA (MSG_01187).
(2) D-Mannose 6-phosphate <=> D-Mannose 1-phosphate (R01818, EC 5.4.2.8). Catalysed by phosphomannomutase: pmmB (MSG_01126), pmmA (MSG_01185).
(3) D-Mannose 1-phosphate <=> GDP-mannose. GTP + D-Mannose 1-phosphate <=> Diphosphate + GDP-mannose (R00885, EC 2.7.7.13). Catalysed by mannose-1-phosphate guanylyltransferase: rmlA2 (MSG_01177).

## Reaction sequence 55
(1) L-Serine <=> O-Acetyl-L-serine. L-Serine + Acetyl-CoA <=> O-Acetyl-L-serine + CoA (R00586, EC 2.3.1.30). Catalysed by serine O-acetyltransferase: cysE (MSG_03337).
(2) O-Acetyl-L-serine + Hydrogen sulfide <=> L-Cysteine. O-Acetyl-L-serine + Hydrogen sulfide <=> L-Cysteine + Acetate (R00897, EC 2.5.1.47). Catalysed by cysteine synthase: cysK1 (MSG_03336), MSG_04673.

## Reaction sequence 56
(1) L-Serine + L-Homocysteine <=> L-Cystathionine. L-Serine + L-Homocysteine <=> L-Cystathionine + H2O (R01290, EC 4.2.1.22). Catalysed by cystathionine beta-synthase: cbs (MSG_03948).
(2) L-Cystathionine <=> L-Cysteine. L-Cystathionine + H2O <=> L-Cysteine + Ammonia + 2-Oxobutanoate (R01001, EC 4.4.1.1). Catalysed by cystathionine gamma-lyase: MSG_01557.

## Reaction sequence 57
(1) Acetyl-CoA <=> Acetyl phosphate. Acetyl-CoA + Orthophosphate <=> CoA + Acetyl phosphate (R00230, EC 2.3.1.8). Catalysed by phosphate acetyltransferase: pta (MSG_00607).
(2) Acetyl phosphate <=> Acetate. ATP + Acetate <=> ADP + Acetyl phosphate (R00315, EC 2.7.2.1). Catalysed by acetate kinase: ackA (MSG_00608).

## Reaction sequence 58
(1) UDP-glucose <=> UDP-glucuronate. UDP-glucose + H2O + 2 NAD+ <=> UDP-glucuronate + 2 NADH + 2 H+ (R00286, EC 1.1.1.22). Catalysed by UDPglucose 6-dehydrogenase: udgA (MSG_00536), ugd (MSG_04023).
(2) UDP-glucuronate <=> UDP-D-galacturonate (R01385, EC 5.1.3.6). Catalysed by UDP-glucuronate 4-epimerase: MSG_02728.

## Reaction sequence 59 (genes listed for only part of it)
(1) Acetyl-CoA <=> Pyruvate. Reaction R01196 (korA, korB), as in the alternative to steps 1-3 of reaction sequence 52.
(2) Pyruvate <=> Phosphoenolpyruvate. ATP + Pyruvate + H2O <=> AMP + Phosphoenolpyruvate + Orthophosphate (R00199, EC 2.7.9.2). Catalysed by pyruvate, water dikinase: MSG_02796. Alternatively: ATP + Pyruvate + Orthophosphate <=> AMP + Phosphoenolpyruvate + Diphosphate (R00206, EC 2.7.9.1). Catalysed by pyruvate, orthophosphate dikinase: ppdK (MSG_03887).
(3) Phosphoenolpyruvate <=> Oxaloacetate. Orthophosphate + Oxaloacetate <=> H2O + Phosphoenolpyruvate + CO2 (R00345, EC 4.1.1.31). Catalysed by phosphoenolpyruvate carboxylase: ppc (MSG_02114).
  Alternative to steps 2-3: Pyruvate <=> Oxaloacetate. ATP + Pyruvate + HCO3- <=> ADP + Orthophosphate + Oxaloacetate (R00344, EC 6.4.1.1). Catalysed by pyruvate carboxylase: pca (MSG_01612).
(4) Oxaloacetate <=> (S)-Malate. Reaction R00342 (mdh), as in step 10 of reaction sequence 4.
(5) (S)-Malate <=> Fumarate. Reaction R01082 (fumC), as in step 9 of reaction sequence 4.
(6) Fumarate <=> Succinate. Reaction R02164 (MSG_00448, sdhA, MSG_00447, sdhB, sdhC, sdhD), as in step 8 of reaction sequence 4.
(7) Succinate <=> Succinyl-CoA. Reaction R00405 (MSG_04085, sucC), as in step 7 of reaction sequence 4.
(8) Succinyl-CoA <=> 2-Oxoglutarate. Reaction R01197 (korA, korB), as in the alternative to steps 4-5 of reaction sequence 4.
(9) 2-Oxoglutarate <=> Isocitrate. Reaction R00267 (icd2, icd), as in step 3 of reaction sequence 4.
(10) Isocitrate <=> cis-Aconitate. Reaction R01900 (acn), as in step 2 of reaction sequence 4.
(11) cis-Aconitate <=> Citrate. Reaction R01325 (acn), as in step 2 of reaction sequence 4.
(12) Citrate <=> (3S)-Citryl-CoA. Reaction R01322. No gene is listed for this step.
(13) (3S)-Citryl-CoA <=> Oxaloacetate + Acetyl-CoA. Reaction R00354. No gene is listed for this step.

## Reaction sequence 60 (genes listed for only part of it)
(1) GTP <=> Formamidopyrimidine nucleoside triphosphate. GTP + H2O <=> Formamidopyrimidine nucleoside triphosphate (R00428, EC 3.5.4.16). Catalysed by GTP cyclohydrolase IA: folE (MSG_04607).
(2) Formamidopyrimidine nucleoside triphosphate <=> 2,5-Diaminopyrimidine nucleoside triphosphate. Formamidopyrimidine nucleoside triphosphate + H2O <=> 2,5-Diaminopyrimidine nucleoside triphosphate + Formate (R05046, EC 3.5.4.16). Catalysed by GTP cyclohydrolase IA: folE.
(3) 2,5-Diaminopyrimidine nucleoside triphosphate <=> 2,5-Diamino-6-(5'-triphosphoryl-3',4'-trihydroxy-2'-oxopentyl)-amino-4-oxopyrimidine (R05048, EC 3.5.4.16). Catalysed by GTP cyclohydrolase IA: folE.
(4) 2,5-Diamino-6-(5'-triphosphoryl-3',4'-trihydroxy-2'-oxopentyl)-amino-4-oxopyrimidine <=> 7,8-Dihydroneopterin 3'-triphosphate. 7,8-Dihydroneopterin 3'-triphosphate + H2O <=> 2,5-Diamino-6-(5'-triphosphoryl-3',4'-trihydroxy-2'-oxopentyl)-amino-4-oxopyrimidine (R04639, EC 3.5.4.16). Catalysed by GTP cyclohydrolase IA: folE.
(5) 7,8-Dihydroneopterin 3'-triphosphate <=> Dihydroneopterin phosphate. Reaction R04638. No gene is listed for this step.
(6) Dihydroneopterin phosphate <=> 7,8-Dihydroneopterin. Reaction R04621. No gene is listed for this step.
(7) 7,8-Dihydroneopterin <=> 6-(Hydroxymethyl)-7,8-dihydropterin. 7,8-Dihydroneopterin <=> Glycolaldehyde + 6-(Hydroxymethyl)-7,8-dihydropterin (R03504, EC 4.1.2.25). Catalysed by 7,8-dihydroneopterin aldolase/epimerase/oxygenase: folB (MSG_04605).
(8) 6-(Hydroxymethyl)-7,8-dihydropterin <=> 6-Hydroxymethyl-7,8-dihydropterin diphosphate. ATP + 6-(Hydroxymethyl)-7,8-dihydropterin <=> AMP + 6-Hydroxymethyl-7,8-dihydropterin diphosphate (R03503, EC 2.7.6.3). Catalysed by 2-amino-4-hydroxy-6-hydroxymethyldihydropteridine diphosphokinase: folK (MSG_04604).
(9) From the product of step 7: 6-(Hydroxymethyl)-7,8-dihydropterin <=> Dihydropteroate. 6-(Hydroxymethyl)-7,8-dihydropterin + 4-Aminobenzoate <=> Dihydropteroate + H2O (R03066, EC 2.5.1.15). Catalysed by dihydropteroate synthase: folP2 (MSG_03790), folP1 (MSG_04606).
(10) From the product of step 8: 6-Hydroxymethyl-7,8-dihydropterin diphosphate <=> Dihydropteroate. 6-Hydroxymethyl-7,8-dihydropterin diphosphate + 4-Aminobenzoate <=> Diphosphate + Dihydropteroate (R03067, EC 2.5.1.15). Catalysed by dihydropteroate synthase: folP2, folP1.
(11) Dihydropteroate <=> Dihydrofolate. ATP + Dihydropteroate + L-Glutamate <=> ADP + Orthophosphate + Dihydrofolate (R02237, EC 6.3.2.12, 6.3.2.17). Catalysed by dihydrofolate synthase / folylpolyglutamate synthase: folC (MSG_03452).
(12) Dihydrofolate <=> Tetrahydrofolate. Tetrahydrofolate + NAD+ <=> Dihydrofolate + NADH + H+ (R00936, EC 1.5.1.3). Catalysed by dihydrofolate reductase: folA (MSG_01772). Alternatively: Tetrahydrofolate + NADP+ <=> Dihydrofolate + NADPH + H+ (R00939, EC 1.5.1.3). Catalysed by dihydrofolate reductase: folA.

## Reaction sequence 61
(1) Uroporphyrinogen III <=> Precorrin 2. Reaction R03194 (cysG, hemD), as in step 6 of reaction sequence 17.
(2) Precorrin 2 <=> Precorrin 3A. S-Adenosyl-L-methionine + Precorrin 2 <=> S-Adenosyl-L-homocysteine + Precorrin 3A + H+ (R03948, EC 2.1.1.130). Catalysed by precorrin-2 C20-methyltransferase / precorrin-3B C17-methyltransferase: MSG_02948.
(3) Precorrin 3A <=> Precorrin 3B. Precorrin 3A + Oxygen + NADH + H+ <=> Precorrin 3B + NAD+ + H2O (R05217, EC 1.14.13.83). Catalysed by precorrin-3B synthase: cobG (MSG_02946).
(4) Precorrin 3B <=> Precorrin 4. S-Adenosyl-L-methionine + Precorrin 3B <=> S-Adenosyl-L-homocysteine + Precorrin 4 (R05180, EC 2.1.1.131). Catalysed by precorrin-2 C20-methyltransferase / precorrin-3B C17-methyltransferase: MSG_02948.
(5) Precorrin 4 <=> Precorrin 5. S-Adenosyl-L-methionine + Precorrin 4 <=> S-Adenosyl-L-homocysteine + Precorrin 5 (R05181, EC 2.1.1.133). Catalysed by precorrin-4/cobalt-precorrin-4 C11-methyltransferase: cobM (MSG_02953).
(6) Precorrin 5 <=> Precorrin 6X. Precorrin 6X + Acetate + S-Adenosyl-L-homocysteine <=> Precorrin 5 + S-Adenosyl-L-methionine + H2O (R05219, EC 2.1.1.152). Catalysed by precorrin-6A synthase: cobF (MSG_04097).
(7) Precorrin 6X <=> Precorrin 6Y. Precorrin 6Y + NADP+ <=> Precorrin 6X + NADPH + H+ (R05150, EC 1.3.1.54). Catalysed by precorrin-6A/cobalt-precorrin-6A reductase: cobK (MSG_02952).
(8) Precorrin 6Y <=> Precorrin 8X. 2 S-Adenosyl-L-methionine + Precorrin 6Y <=> 2 S-Adenosyl-L-homocysteine + Precorrin 8X + CO2 (R05149, EC 2.1.1.132). Catalysed by precorrin-6B C5,15-methyltransferase / cobalt-precorrin-6B C5,C15-methyltransferase: cobL (MSG_02954).
(9) Precorrin 8X <=> Hydrogenobyrinate (R05177, EC 5.4.99.61). Catalysed by precorrin-8X/cobalt-precorrin-8 methylmutase: cobH (MSG_02947).
(10) Hydrogenobyrinate <=> Hydrogenobyrinate a,c diamide. Hydrogenobyrinate + 2 L-Glutamine + 2 ATP + 2 H2O <=> Hydrogenobyrinate a,c diamide + 2 Orthophosphate + 2 L-Glutamate + 2 ADP (R05224, EC 6.3.5.9). Catalysed by cobyrinic acid a,c-diamide synthase: cobB_1 (MSG_01719).
(11) Hydrogenobyrinate a,c diamide <=> Cob(II)yrinate a,c diamide. Hydrogenobyrinate a,c diamide + Cobalt ion + ATP + H2O <=> Cob(II)yrinate a,c diamide + Orthophosphate + ADP + H+ (R05227, EC 6.6.1.2). Catalysed by cobaltochelatase CobN: cobN (MSG_02942).

## Reaction sequence 62
(1) L-Glutamate <=> L-Glutamyl-tRNA(Glu). tRNA(Glu) + L-Glutamate + ATP <=> L-Glutamyl-tRNA(Glu) + Diphosphate + AMP (R05578, EC 6.1.1.17). Catalysed by glutamyl-tRNA synthetase: gltX (MSG_01580).
(2) L-Glutamyl-tRNA(Glu) <=> (S)-4-Amino-5-oxopentanoate. Reaction R04109 (hemA), as in step 1 of reaction sequence 15.
(3) (S)-4-Amino-5-oxopentanoate <=> 5-Aminolevulinate. Reaction R02272 (hemL_1, hemL_2), as in step 2 of reaction sequence 15.
(4) 5-Aminolevulinate <=> Porphobilinogen. Reaction R00036 (hemB), as in step 3 of reaction sequence 15.
(5) Porphobilinogen <=> Hydroxymethylbilane. Reaction R00084 (hemC), as in step 4 of reaction sequence 15.

Name of this pathway: Metabolic pathways - Mycobacterium shigaense
KEGG pathway mshg01100
